reconA (resendislab/Modeling_Heterogeneity_Cancer_Metabolism_MICOM): Fatty acid synthesis
Organism: Homo sapiens
20 reactions and 8 genes.

- dioxygen + H+ + NADH(2-) + linoleoyl-CoA -> 2 H2O + NAD(1-) + gamma-linolenoyl-CoA(4-) in the cytoplasm. fatty acyl-CoA desaturase (n-C18:2CoA -> n-C18:3CoA) (EC 1.14.99.25), encoded by FADS1 or FADS2. for homo sapiens, noted to actually be NADH-cyt b5, using NADH at present NJ
- dioxygen + 5 H+ + 4 NADPH(4-) + malonyl-CoA(5-) + gamma-linolenoyl-CoA(4-) -> 3 H2O + 4 NADP(3-) + CO2 + coenzyme A(4-) + all-cis-icosa-8,11,14-trienoyl-CoA in the cytoplasm. fatty-acyl-CoA elongation (n-C18:3CoA) (EC 2.3.1.86), encoded by ELOVL4 or ELOVL2 or ELOVL6 or ELOVL5. PMID 11138005, 15189125. fatty acid elongation step NJ
- H2O + oleoyl-CoA(4-) <-> H+ + coenzyme A(4-) + oleate in the cytoplasm. RE3245, no gene assigned. IT - fixed proton
- dioxygen + H+ + NADH(2-) + all-cis-icosa-8,11,14-trienoyl-CoA -> 2 H2O + NAD(1-) + arachidonoyl-CoA(4-) in the cytoplasm. fatty acyl-CoA desaturase (n-C20:3CoA -> n-C20:4CoA) (EC 1.14.19.1), encoded by FADS1. for homo sapiens, noted to actually be NADH-cyt b5, using NADH at present NJ
- H+ + NADPH(4-) + 3-oxo-cis-9-octadecenoyl-CoA <-> NADP(3-) + 3(S)-hydroxy-cis-9-octadecenoyl-CoA in the cytoplasm. RE3242, no gene assigned. PMID 10970790.
- 3(S)-hydroxy-cis-9-octadecenoyl-CoA <-> H2O + trans,cis-2,9-octadecadienoyl-CoA in the cytoplasm. RE3243, no gene assigned. PMID 10970790, 11567032, 2114179.
- H+ + NADPH(4-) + trans,cis-2,9-octadecadienoyl-CoA <-> NADP(3-) + oleoyl-CoA(4-) in the cytoplasm. RE3244, no gene assigned. PMID 10970790. IT - fixed proton
- 9 H+ + 6 NADPH(4-) + acetyl-CoA(4-) + 3 malonyl-CoA(5-) -> 3 H2O + 6 NADP(3-) + 3 CO2 + 3 coenzyme A(4-) + octanoyl-CoA(4-) in the cytoplasm. fatty acyl-CoA synthase (n-C8:0CoA), lumped reaction (EC 2.3.1.86), encoded by FASN. PMID 11756679, 15507492, 2669958.
- 3 H+ + 2 NADPH(4-) + malonyl-CoA(5-) + octanoyl-CoA(4-) -> H2O + 2 NADP(3-) + CO2 + coenzyme A(4-) + decanoyl-CoA(4-) in the cytoplasm. fatty acyl-CoA synthase (n-C10:0CoA) (EC 2.3.1.86), encoded by (ELOVL2 and ELOVL6 and ELOVL5 and FASN) or FASN. PMID 11756679, 15507492, 2669958.
- 3 H+ + 2 NADPH(4-) + malonyl-CoA(5-) + decanoyl-CoA(4-) -> H2O + 2 NADP(3-) + CO2 + coenzyme A(4-) + lauroyl-CoA(4-) in the cytoplasm. fatty-acyl-CoA synthase (n-C12:0CoA) (EC 2.3.1.86), encoded by (ELOVL2 and ELOVL6 and ELOVL5 and FASN) or FASN. PMID 11756679, 15507492.
- 3 H+ + 2 NADPH(4-) + malonyl-CoA(5-) + lauroyl-CoA(4-) -> H2O + 2 NADP(3-) + CO2 + coenzyme A(4-) + myristoyl-CoA(4-) in the cytoplasm. fatty-acyl-CoA synthase (n-C14:0CoA) (EC 2.3.1.86), encoded by (ELOVL2 and ELOVL6 and ELOVL5 and FASN) or FASN. PMID 11756679, 15507492, 2669958.
- 3 H+ + 2 NADPH(4-) + malonyl-CoA(5-) + myristoyl-CoA(4-) -> H2O + 2 NADP(3-) + CO2 + coenzyme A(4-) + palmitoyl-CoA(4-) in the cytoplasm. fatty-acyl-CoA synthase (n-C16:0CoA) (EC 2.3.1.86), encoded by (ELOVL2 and ELOVL6 and ELOVL5 and FASN) or FASN. PMID 11756679, 15507492, 2669958.
- dioxygen + H+ + NADH(2-) + palmitoyl-CoA(4-) -> 2 H2O + NAD(1-) + (E)-hexadec-2-enoyl-CoA(4-) in the cytoplasm. palmitoyl-CoA desaturase (n-C16:0CoA -> n-C16:1CoA) (EC 1.14.19.1), encoded by SCD. PMID 14967823. for homo sapiens, noted to actually be NADH-cyt b5, using NADH at present NJ
- 3 H+ + 2 NADPH(4-) + malonyl-CoA(5-) + palmitoyl-CoA(4-) -> H2O + 2 NADP(3-) + CO2 + coenzyme A(4-) + stearoyl-CoA(4-) in the cytoplasm. fatty-acyl-CoA synthase (n-C18:0CoA) (EC 2.3.1.86), encoded by (ELOVL2 and ELOVL6 and ELOVL5 and FASN) or FASN. PMID 11756679, 15507492, 2669958.
- dioxygen + H+ + NADH(2-) + stearoyl-CoA(4-) -> 2 H2O + NAD(1-) + oleoyl-CoA(4-) in the cytoplasm. stearoyl-CoA desaturase (n-C18:0CoA -> n-C18:1CoA) (EC 1.14.19.1), encoded by SCD. PMID 14967823. for homo sapiens, noted to actually be NADH-cyt b5, using NADH at present NJ
- dioxygen + H+ + NADH(2-) + stearoyl-CoA(4-) -> 2 H2O + NAD(1-) + (11E)-octadecenoyl-CoA(4-) in the cytoplasm. stearoyl-CoA desaturase (n-C18:0CoA -> n-C18:1CoA) (EC 1.14.19.1), encoded by SCD. PMID 14967823. for homo sapiens, noted to actually be NADH-cyt b5, using NADH at present NJ
- dioxygen + H+ + NADH(2-) + (11E)-octadecenoyl-CoA(4-) -> 2 H2O + NAD(1-) + linoelaidyl coenzyme A in the cytoplasm. fatty acyl-CoA desaturase (n-C18:1CoA -> n-C18:2CoA) (EC 1.14.19.1), encoded by FADS2. for homo sapiens, noted to actually be NADH-cyt b5, using NADH at present NJ
- dioxygen + H+ + NADH(2-) + stearoyl-CoA(4-) -> 2 H2O + NAD(1-) + trans-2-octadecenoyl-CoA in the cytoplasm. stearoyl-CoA desaturase (n-C18:0CoA -> n-C18:1CoA) (EC 1.14.19.1), encoded by SCD. PMID 14967823. for homo sapiens, noted to actually be NADH-cyt b5, using NADH at present NJ
- H+ + NADPH(4-) + trans-2-octadecenoyl-CoA -> NADP(3-) + stearoyl-CoA(4-) in the cytoplasm. RE0583, no gene assigned. PMID 10479480.
- H+ + malonyl-CoA(5-) + palmitoleoyl-CoA(4-) -> CO2 + coenzyme A(4-) + 3-oxo-cis-9-octadecenoyl-CoA in the cytoplasm. RE3241, encoded by ELOVL4 or ELOVL2 or ELOVL6 or ELOVL5. PMID 10970790.